Path2Models BMID000000142757: Folate biosynthesis
Organism: Rickettsia prowazekii str. NMRC Madrid E
11 reactions and 5 genes.
The model assigns no subsystems; reactions are grouped by the KEGG pathway of their KEGG reaction, so a group may be only a fragment of its pathway. Arrows are two-way because the pipeline did not curate directions.

reaction | equation | compartment | EC | gene rule | PMID
MNXR32670_i: 7,8-dihydropteroate:L-glutamate ligase (ADP-forming) | H(+) + dihydrofolate(2-) + ADP + phosphate <-> ATP + L-glutamate + 7,8-dihydropteroate | intracellular | 6.3.2.12, 6.3.2.17 | H374_5320 | -
MNXR36005_i: Tetrahydrofolyl-[Glu](n):L-glutamate gamma-ligase (ADP-forming) | Tetrahydrofolyl-[Glu](n) + ATP + L-glutamate <-> Tetrahydrofolyl-[Glu](n) + ADP + phosphate | intracellular | 6.3.2.17 | H374_5320 | -
MNXR55940_i: Tetrahydrofolate:L-glutamate gamma-ligase (ADP-forming) | ATP + (6S)-5,6,7,8-tetrahydrofolate + L-glutamate <-> a tetrahydrofolate-glutamate + ADP + phosphate | intracellular | 6.3.2.17 | H374_5320 | -
MNXR59148_i: GTP 8,9-hydrolase | H(+) + H2O + GTP <-> Formamidopyrimidine nucleoside triphosphate | intracellular | 3.5.4.16 | H374_6920 | -
MNXR59764_i: formamidopyrimidine nucleoside triphosphate amidohydrolase | H2O + Formamidopyrimidine nucleoside triphosphate <-> 2 H(+) + formate + triaminopyrimidine triphosphate | intracellular | 3.5.4.16 | H374_6920 | -
MNXR59765_i: 2,5-Diaminopyrimidine nucleoside triphosphate mutase | H(+) + triaminopyrimidine triphosphate <-> 2,5-Diamino-6-(5'-triphosphoryl-3',4'-trihydroxy-2'-oxopentyl)- amino-4-oxopyrimidine | intracellular | 3.5.4.16 | H374_6920 | -
MNXR59688_i: 2-Amino-4-hydroxy-6-(erythro-1,2,3-trihydroxypropyl) dihydropteridine triphosphate hydrolase | H(+) + H2O + 7,8-dihydroneopterin 3'-triphosphate(4-) <-> 2,5-Diamino-6-(5'-triphosphoryl-3',4'-trihydroxy-2'-oxopentyl)- amino-4-oxopyrimidine | intracellular | 3.5.4.16 | H374_6920 | -
MNXR19155_i: 7-carboxy-7-carbaguanine:ammonia ligase (ADP-forming) | H(+) + H2O + 7-cyano-7-deazaguanine + ADP + phosphate <-> NH4(+) + ATP + 7-carboxy-7-deazaguanine | intracellular | 6.3.4.20 | H374_3600 | -
MNXR8748_i: 7-aminomethyl-7-carbaguanine:NADP+ oxidoreductase | 3 H(+) + 7-cyano-7-deazaguanine + 2 NADPH <-> 7-ammoniomethyl-7-deazaguanine + 2 NADP(+) | intracellular | 1.7.1.13 | H374_840 | -
MNXR4511_i: 2-amino-4-hydroxy-6-(erythro-1,2,3-trihydroxypropyl) dihydropteridine triphosphate lyase | H(+) + triphosphate(4-) + 6-pyruvoyl-5,6,7,8-tetrahydropterin <-> H(+) + 7,8-dihydroneopterin 3'-triphosphate(4-) | intracellular | 4.2.3.12 | H374_9170 | -
MNXR19140_i: 7,8-dihydroneopterin 3'-triphosphate acetaldehyde-lyase (6-carboxy-5,6,7,8-tetrahydropterin and triphosphate-forming) | H(+) + H2O + 7,8-dihydroneopterin 3'-triphosphate(4-) <-> 2 H(+) + 6-carboxy-5,6,7,8-tetrahydropterin + triphosphate(4-) + acetaldehyde | intracellular | 4.1.2.50 | H374_9170 | -

Genes: H374_5320, H374_6920, H374_9170, H374_3600, H374_840